Path2Models BMID000000142560: Starch and sucrose metabolism
Organism: Bifidobacterium animalis subsp. lactis B420
26 reactions and 25 genes.
The model assigns no subsystems; reactions are grouped by the KEGG pathway of their KEGG reaction, so a group may be only a fragment of its pathway. Arrows are two-way because the pipeline did not curate directions.

reaction | equation | compartment | EC | gene rule | PMID
alpha-D-Glucose 6-phosphate ketol-isomerase | beta-D-fructofuranose 6-phosphate(2-) <=> alpha-D-glucose 6-phosphate(2-) | intracellular | 5.3.1.9 | W7Y_0291 | -
alpha-D-Glucose 1-phosphate 1,6-phosphomutase | alpha-D-glucose 6-phosphate(2-) <=> alpha-D-glucose 1-phosphate(2-) | intracellular | 5.4.2.10, 5.4.2.2, 5.4.2.5, 5.4.2.6, 5.4.2.8 | W7Y_0427 | -
UTP:alpha-D-glucose-1-phosphate uridylyltransferase | H(+) + diphosphate(3-) + UDP-D-glucose(2-) <=> H(+) + UTP (3-) + alpha-D-glucose 1-phosphate(2-) | intracellular | 2.7.7.9 | W7Y_0810 | -
ATP:alpha-D-glucose-1-phosphate adenylyltransferase | H(+) + ATP + alpha-D-glucose 1-phosphate(2-) <=> diphosphate(3-) + ADP-D-glucose | intracellular | 2.7.7.27 | W7Y_0915 | -
ADP-glucose:1,4-alpha-D-glucan 4-alpha-D-glucosyltransferase | linear maltodextrin + ADP <=> ADP-D-glucose + linear maltodextrin | intracellular | 2.4.1.21 | W7Y_0890 | -
1,4-alpha-D-Glucan:1,4-alpha-D-glucan 6-alpha-D-(1,4-alpha-D-glucano)-transferase | linear maltodextrin <=> starch | intracellular | 2.4.1.18 | W7Y_0996 | -
1,4-alpha-D-Glucan glucanohydrolase | starch <=> starch + H2O | intracellular | 3.2.1.1 | W7Y_0927 or W7Y_0954 or W7Y_1560 | -
1,4-alpha-D-Glucan:orthophosphate alpha-D-glucosyltransferase | linear maltodextrin + alpha-D-glucose 1-phosphate(2-) <=> starch + phosphate | intracellular | 2.4.1.1 | W7Y_0074 | -
1,4-alpha-D-Glucan glucohydrolase | starch + H2O <=> starch + alpha-D-glucose | intracellular | 3.2.1.10, 3.2.1.3 | W7Y_1587 | -
R09995 | alpha,alpha-trehalose <=> starch | intracellular | - | W7Y_0378 or W7Y_0978 | -
sucrose alpha-glucohydrolase | sucrose + H2O <=> beta-D-fructofuranose + alpha-D-glucose | intracellular | 3.2.1.20, 3.2.1.21, 3.2.1.22, 3.2.1.26, 3.2.1.48 | W7Y_1567 or W7Y_1245 | -
D-Glucoside glucohydrolase | H2O + D-glucoside <=> a primary alcohol + alpha-D-glucose | intracellular | 3.2.1.21 | W7Y_0045 or W7Y_1546 | -
maltose glucohydrolase | maltose + H2O <=> 2 alpha-D-glucose | intracellular | 3.2.1.20 | W7Y_1567 or W7Y_0375 or W7Y_1561 | -
Isomaltose 6-alpha-D-glucanohydrolase | H2O + isomaltose <=> D-glucopyranose + alpha-D-glucose | intracellular | 3.2.1.10, 3.2.1.21 | W7Y_1587 | -
ATP:alpha-D-glucose 6-phosphotransferase | H(+) + alpha-D-glucose 6-phosphate(2-) + ADP <=> ATP + alpha-D-glucose | intracellular | 2.7.1.1, 2.7.1.2 | W7Y_0694 | -
alpha-D-Glucose 6-phosphate phosphohydrolase | H2O + alpha-D-glucose 6-phosphate(2-) <=> phosphate + alpha-D-glucose | intracellular | 3.1.3.9 | W7Y_0694 | -
1,4-alpha-D-Glucan:1,4-alpha-D-glucan 4-alpha-D-glycosyltransferase | maltose <=> D-glucopyranose + linear maltodextrin | intracellular | 2.4.1.25 | W7Y_0375 or W7Y_1561 or W7Y_1567 | -
alpha-maltose 1-phosphate:(1->4)-alpha-D-glucan 4-alpha-D-maltosyltransferase | linear maltodextrin + phosphate <=> alpha-maltose 1-phosphate + linear maltodextrin | intracellular | 2.4.99.16 | W7Y_1454 | -
ATP:D-fructose 6-phosphotransferase | H(+) + ADP + beta-D-fructofuranose 6-phosphate(2-) <=> beta-D-fructofuranose + ATP | intracellular | 2.7.1.1, 2.7.1.4 | W7Y_1178 | -
Sucrose 6-phosphate fructohydrolase | H2O + Sucrose 6-phosphate <=> beta-D-fructofuranose + alpha-D-glucose 6-phosphate(2-) | intracellular | 3.2.1.26, 3.2.1.- | W7Y_1245 | -
sucrose:phosphate alpha-D-glucosyltransferase | sucrose + phosphate <=> beta-D-fructofuranose + alpha-D-glucose 1-phosphate(2-) | intracellular | 2.4.1.7 | W7Y_0136 | -
UDP-glucose:NAD+ 6-oxidoreductase | H2O + UDP-D-glucose(2-) + 2 NAD(+) <=> 3 H(+) + 2 NADH(2-) + UDP-alpha-D-glucuronate(3-) | intracellular | 1.1.1.22 | W7Y_1391 | -
cellobiose glucohydrolase | H2O + cellobiose <=> 2 beta-D-glucose | intracellular | 3.2.1.21 | W7Y_0045 or W7Y_1546 | -
1,4-beta-D-Glucan glucohydrolase | H2O + Cellulose <=> beta-D-glucose + Cellulose | intracellular | 3.2.1.21 | W7Y_0045 or W7Y_1546 | -
Maltose alpha-D-glucosylmutase | alpha,alpha-trehalose <=> maltose | intracellular | 5.4.99.16, 5.4.99.6 | W7Y_1560 | -
D-xylose xylohydrolase | H2O + 1,4-beta-D-Xylan <=> D-xylose + 1,4-beta-D-Xylan | intracellular | 3.2.1.37 | W7Y_0519 | -